Bacteroides_uniformis (ChildrenGutMicrobialGEMs): D-Glutamine and D-glutamate metabolism
Organism: Bacteroides uniformis
3 reactions.

reaction | equation | compartment | EC | gene rule | PMID
L-Glutamate racemase | L-Glutamate <=> D-Glutamate | cyrosol | 5.1.1.3 | - | -
UDP-N-acetylmuramoyl-L-alanine:D-glutamate ligase(ADP-forming) | ATP + D-Glutamate + UDP-N-acetylmuramoyl-L-alanine => H+ + ADP + Phosphate + UDP-N-acetylmuramoyl-L-alanyl-D-glutamate | cyrosol | 6.3.2.9 | - | -
UDP-N-acetylmuramate:L-alanine ligase (ADP-forming) | ATP + L-Alanine + UDP-MurNAc => H+ + ADP + Phosphate + UDP-N-acetylmuramoyl-L-alanine | cyrosol | 6.3.2.8 | - | -